Cardiolipin Biosynthesis CL(10:0/10:0/10:0/15:0) (SMP0175279, PW176971)

Organism: Homo sapiens
Category: Metabolic

Summary
Cardiolipin (CL) is an important component of the inner mitochondrial membrane where it constitutes about 20% of the total lipid composition. It is essential for the optimal function of numerous enzymes that are involved in mitochondrial energy metabolism (Wikipedia). Cardiolipin biosynthesis occurs mainly in the mitochondria, but there also exists an alternative synthesis route for CDP-diacylglycerol that takes place in the endoplasmic reticulum. This second route may supplement this pathway. All membrane-localized enzymes are coloured dark green in the image. First, dihydroxyacetone phosphate (or glycerone phosphate) from glycolysis is used by the cytosolic enzyme glycerol-3-phosphate dehydrogenase [NAD(+)] to synthesize sn-glycerol 3-phosphate. Second, the mitochondrial outer membrane enzyme glycerol-3-phosphate acyltransferase esterifies an acyl-group to the sn-1 position of sn-glycerol 3-phosphate to form 1-acyl-sn-glycerol 3-phosphate (lysophosphatidic acid or LPA). Third, the enzyme 1-acyl-sn-glycerol-3-phosphate acyltransferase converts LPA into phosphatidic acid (PA or 1,2-diacyl-sn-glycerol 3-phosphate) by esterifying an acyl-group to the sn-2 position of the glycerol backbone. PA is then transferred to the inner mitochondrial membrane to continue cardiolipin synthesis. Fourth, magnesium-dependent phosphatidate cytidylyltransferase catalyzes the conversion of PA into CDP-diacylglycerol. Fifth, CDP-diacylglycerol--glycerol-3-phosphate 3-phosphatidyltransferase synthesizes phosphatidylglycerophosphate (PGP). Sixth, phosphatidylglycerophosphatase and protein-tyrosine phosphatase dephosphorylates PGP to form phosphatidylglycerol (PG). Last, cardiolipin synthase catalyzes the synthesis of cardiolipin by transferring a phosphatidyl group from a second CDP-diacylglycerol to PG. It requires a divalent metal cation cofactor.

Reactions among these elements
1. Dihydroxyacetone phosphate + NADH => Glycerol 3-phosphate + NAD; catalysed by Glycerol-3-phosphate dehydrogenase [NAD(+)], cytoplasmic (GPD1)
2. Decanoyl-CoA + Glycerol 3-phosphate => Coenzyme A + LysoPA(10:0/0:0); catalysed by Glycerol-3-phosphate acyltransferase (GPAM), glycerol-3-phosphate acyltransferase
3. LysoPA(10:0/0:0) + Decanoyl-CoA => Coenzyme A + PA(10:0/10:0); catalysed by 1-Acyl-sn-glycerol-3-phosphate acyltransferase epsilon

Proteins
Glycerol-3-phosphate dehydrogenase [NAD(+)], cytoplasmic (GPD1, P21695); 1-Acyl-sn-glycerol-3-phosphate acyltransferase epsilon (AGPAT5, Q9NUQ2); Phosphatidate cytidylyltransferase 2 (CDS2, O95674); CDP-diacylglycerol--glycerol-3-phosphate 3-phosphatidyltransferase, mitochondrial (PGS1, Q32NB8); Phosphatidylglycerophosphatase and protein-tyrosine phosphatase 1 (PTPMT1, Q8WUK0); Cardiolipin synthase (CRLS1, Q9UJA2); Glycerol-3-phosphate acyltransferase

Genes in the diagram
GPAM

Metabolites
CDP-DG(10:0/10:0); CDP-DG(10:0/15:0); Coenzyme A; Cytidine monophosphate; Cytidine triphosphate; Decanoyl-CoA; Dihydroxyacetone phosphate; Glycerol 3-phosphate; Hydrogen Ion; LysoPA(10:0/0:0); NAD; NADH; PA(10:0/10:0); PG(16:0/16:0); PGP(10:0/10:0); Phosphate; Pyrophosphate; Water

References
PMID 16678169, PMID 21173190, PMID 22409430, PMID 18238778, PMID 16460752, PMID 24549054, PMID 7772607, PMID 14702039, PMID 17974005